One subsystem of Model Exported from COBRA Toolbox (emilpaulitz/PCM), a genome-scale metabolic model of an organism or community that the file does not name: 1530 reactions and 107 genes (part 28 of 60).

788. photosystem II, EC 1.10.3.9
   2 H2O, water [chloroplast] + 4 H+, proton [chloroplast] + 4 Photon [chloroplast] + 2 Plastoquinone-9 [chloroplast] + 0.00847227 prot_G00279 [chloroplast] + 0.0043989 prot_G00287 [chloroplast] + 0.00585607 prot_G00307 [chloroplast] + 0.00411388 prot_G00566 [chloroplast] + 0.00354605 prot_G00567 [chloroplast] + 0.00863284 prot_G00585 [chloroplast] + 0.00334461 prot_G00915 [chloroplast] + 0.00721216 prot_G01119 [chloroplast] + 0.0106272 prot_G01304 [chloroplast] + 0.0170967 prot_G01589 [chloroplast] + 0.00340117 prot_G01626 [chloroplast] + 0.0118793 prot_G01643 [chloroplast] + 0.00884852 prot_G01678 [chloroplast] + 0.0266649 prot_G01705 [chloroplast] + 0.00342562 prot_P56779 [chloroplast] + 0.00150243 prot_P56781 [chloroplast] + 0.0025454 prot_P56782 [chloroplast] + 0.00239724 prot_P56790 [chloroplast] + 0.00163125 prot_P60129 [chloroplast] + 0.00139477 prot_P61839 [chloroplast] + 0.00161446 prot_P62095 [chloroplast] + 0.00152104 prot_P62100 [chloroplast] + 0.00138054 prot_P62109 [chloroplast] + 0.00172321 prot_P62113 [chloroplast] -> O2, oxygen [chloroplast] + 4 H+, proton [thylakoidLumen] + 2 Plastoquinol-9 [chloroplast]
   Genes: ATTaz_0_CG10250 and ATTaz_0_CG10360 and ATTaz_0_CG10700 and ATTaz_0_CG10710 and ATTaz_0_CG11200 and ATTaz_0_1G42060 and ATTaz_0_1G59500 and ATTaz_0_1G70150 and ATTaz_0_2G13910 and ATTaz_0_2G29660 and ATTaz_0_2G29860 and ATTaz_0_3G30370 and ATTaz_0_4G28460 and ATTaz_0_5G64940 and AtCg00070 and AtCg00080 and AtCg00220 and AtCg00300 and AtCg00550 and AtCg00560 and AtCg00570 and AtCg00580 and AtCg00690 and AtCg00700

789. photosystem II, EC 1.10.3.9
   2 H2O, water [chloroplast] + 4 H+, proton [chloroplast] + 4 Photon [chloroplast] + 2 Plastoquinone-9 [chloroplast] + 0.00851752 prot_G00277 [chloroplast] + 0.00847227 prot_G00279 [chloroplast] + 0.0043989 prot_G00287 [chloroplast] + 0.00585607 prot_G00307 [chloroplast] + 0.00411388 prot_G00566 [chloroplast] + 0.00354605 prot_G00567 [chloroplast] + 0.00334461 prot_G00915 [chloroplast] + 0.00721216 prot_G01119 [chloroplast] + 0.0106272 prot_G01304 [chloroplast] + 0.00340117 prot_G01583 [chloroplast] + 0.0170967 prot_G01589 [chloroplast] + 0.0118793 prot_G01643 [chloroplast] + 0.0266649 prot_G01705 [chloroplast] + 0.0114665 prot_G01724 [chloroplast] + 0.00342562 prot_P56779 [chloroplast] + 0.00150243 prot_P56781 [chloroplast] + 0.0025454 prot_P56782 [chloroplast] + 0.00239724 prot_P56790 [chloroplast] + 0.00163125 prot_P60129 [chloroplast] + 0.00139477 prot_P61839 [chloroplast] + 0.00161446 prot_P62095 [chloroplast] + 0.00152104 prot_P62100 [chloroplast] + 0.00138054 prot_P62109 [chloroplast] + 0.00172321 prot_P62113 [chloroplast] -> O2, oxygen [chloroplast] + 4 H+, proton [thylakoidLumen] + 2 Plastoquinol-9 [chloroplast]
   Genes: ATTaz_0_CG10310 and ATTaz_0_CG10360 and ATTaz_0_CG10700 and ATTaz_0_CG11080 and ATTaz_0_CG11200 and ATTaz_0_1G15460 and ATTaz_0_1G42060 and ATTaz_0_1G59500 and ATTaz_0_1G70150 and ATTaz_0_2G13910 and ATTaz_0_2G29660 and ATTaz_0_3G30370 and ATTaz_0_4G28460 and ATTaz_0_5G64940 and AtCg00070 and AtCg00080 and AtCg00220 and AtCg00300 and AtCg00550 and AtCg00560 and AtCg00570 and AtCg00580 and AtCg00690 and AtCg00700

790. photosystem II, EC 1.10.3.9
   2 H2O, water [chloroplast] + 4 H+, proton [chloroplast] + 4 Photon [chloroplast] + 2 Plastoquinone-9 [chloroplast] + 0.00851752 prot_G00277 [chloroplast] + 0.00847227 prot_G00279 [chloroplast] + 0.0043989 prot_G00287 [chloroplast] + 0.00585607 prot_G00307 [chloroplast] + 0.00411388 prot_G00566 [chloroplast] + 0.00354605 prot_G00567 [chloroplast] + 0.00334461 prot_G00915 [chloroplast] + 0.00721216 prot_G01119 [chloroplast] + 0.0106272 prot_G01304 [chloroplast] + 0.00340117 prot_G01583 [chloroplast] + 0.0170967 prot_G01589 [chloroplast] + 0.0118793 prot_G01643 [chloroplast] + 0.00884852 prot_G01678 [chloroplast] + 0.0266649 prot_G01705 [chloroplast] + 0.00342562 prot_P56779 [chloroplast] + 0.00150243 prot_P56781 [chloroplast] + 0.0025454 prot_P56782 [chloroplast] + 0.00239724 prot_P56790 [chloroplast] + 0.00163125 prot_P60129 [chloroplast] + 0.00139477 prot_P61839 [chloroplast] + 0.00161446 prot_P62095 [chloroplast] + 0.00152104 prot_P62100 [chloroplast] + 0.00138054 prot_P62109 [chloroplast] + 0.00172321 prot_P62113 [chloroplast] -> O2, oxygen [chloroplast] + 4 H+, proton [thylakoidLumen] + 2 Plastoquinol-9 [chloroplast]
   Genes: ATTaz_0_CG10250 and ATTaz_0_CG10360 and ATTaz_0_CG10700 and ATTaz_0_CG11080 and ATTaz_0_CG11200 and ATTaz_0_1G15460 and ATTaz_0_1G42060 and ATTaz_0_1G59500 and ATTaz_0_1G70150 and ATTaz_0_2G13910 and ATTaz_0_2G29660 and ATTaz_0_3G30370 and ATTaz_0_4G28460 and ATTaz_0_5G64940 and AtCg00070 and AtCg00080 and AtCg00220 and AtCg00300 and AtCg00550 and AtCg00560 and AtCg00570 and AtCg00580 and AtCg00690 and AtCg00700

791. photosystem II, EC 1.10.3.9
   2 H2O, water [chloroplast] + 4 H+, proton [chloroplast] + 4 Photon [chloroplast] + 2 Plastoquinone-9 [chloroplast] + 0.00851752 prot_G00277 [chloroplast] + 0.00847227 prot_G00279 [chloroplast] + 0.0043989 prot_G00287 [chloroplast] + 0.00585607 prot_G00307 [chloroplast] + 0.00411388 prot_G00566 [chloroplast] + 0.00354605 prot_G00567 [chloroplast] + 0.00334461 prot_G00915 [chloroplast] + 0.00721216 prot_G01119 [chloroplast] + 0.0106272 prot_G01304 [chloroplast] + 0.0170967 prot_G01604 [chloroplast] + 0.0118793 prot_G01643 [chloroplast] + 0.00340117 prot_G01676 [chloroplast] + 0.0266649 prot_G01705 [chloroplast] + 0.0114665 prot_G01724 [chloroplast] + 0.00342562 prot_P56779 [chloroplast] + 0.00150243 prot_P56781 [chloroplast] + 0.0025454 prot_P56782 [chloroplast] + 0.00239724 prot_P56790 [chloroplast] + 0.00163125 prot_P60129 [chloroplast] + 0.00139477 prot_P61839 [chloroplast] + 0.00161446 prot_P62095 [chloroplast] + 0.00152104 prot_P62100 [chloroplast] + 0.00138054 prot_P62109 [chloroplast] + 0.00172321 prot_P62113 [chloroplast] -> O2, oxygen [chloroplast] + 4 H+, proton [thylakoidLumen] + 2 Plastoquinol-9 [chloroplast]
   Genes: ATTaz_0_CG10310 and ATTaz_0_CG10360 and ATTaz_0_CG10850 and ATTaz_0_CG10860 and ATTaz_0_CG11200 and ATTaz_0_1G15460 and ATTaz_0_1G42060 and ATTaz_0_1G59500 and ATTaz_0_1G70150 and ATTaz_0_2G13910 and ATTaz_0_2G29660 and ATTaz_0_3G30370 and ATTaz_0_4G28460 and ATTaz_0_5G64940 and AtCg00070 and AtCg00080 and AtCg00220 and AtCg00300 and AtCg00550 and AtCg00560 and AtCg00570 and AtCg00580 and AtCg00690 and AtCg00700

792. photosystem II, EC 1.10.3.9
   2 H2O, water [chloroplast] + 4 H+, proton [chloroplast] + 4 Photon [chloroplast] + 2 Plastoquinone-9 [chloroplast] + 0.00851752 prot_G00277 [chloroplast] + 0.00847227 prot_G00279 [chloroplast] + 0.0043989 prot_G00287 [chloroplast] + 0.00585607 prot_G00307 [chloroplast] + 0.00411388 prot_G00566 [chloroplast] + 0.00354605 prot_G00567 [chloroplast] + 0.00334461 prot_G00915 [chloroplast] + 0.00721216 prot_G01119 [chloroplast] + 0.0106272 prot_G01304 [chloroplast] + 0.00340117 prot_G01626 [chloroplast] + 0.0118793 prot_G01643 [chloroplast] + 0.0266649 prot_G01705 [chloroplast] + 0.0170967 prot_G01706 [chloroplast] + 0.0114665 prot_G01724 [chloroplast] + 0.00342562 prot_P56779 [chloroplast] + 0.00150243 prot_P56781 [chloroplast] + 0.0025454 prot_P56782 [chloroplast] + 0.00239724 prot_P56790 [chloroplast] + 0.00163125 prot_P60129 [chloroplast] + 0.00139477 prot_P61839 [chloroplast] + 0.00161446 prot_P62095 [chloroplast] + 0.00152104 prot_P62100 [chloroplast] + 0.00138054 prot_P62109 [chloroplast] + 0.00172321 prot_P62113 [chloroplast] -> O2, oxygen [chloroplast] + 4 H+, proton [thylakoidLumen] + 2 Plastoquinol-9 [chloroplast]
   Genes: ATTaz_0_CG10310 and ATTaz_0_CG10360 and ATTaz_0_CG10710 and ATTaz_0_CG10990 and ATTaz_0_CG11200 and ATTaz_0_1G15460 and ATTaz_0_1G42060 and ATTaz_0_1G59500 and ATTaz_0_1G70150 and ATTaz_0_2G13910 and ATTaz_0_2G29660 and ATTaz_0_3G30370 and ATTaz_0_4G28460 and ATTaz_0_5G64940 and AtCg00070 and AtCg00080 and AtCg00220 and AtCg00300 and AtCg00550 and AtCg00560 and AtCg00570 and AtCg00580 and AtCg00690 and AtCg00700

793. photosystem II, EC 1.10.3.9
   2 H2O, water [chloroplast] + 4 H+, proton [chloroplast] + 4 Photon [chloroplast] + 2 Plastoquinone-9 [chloroplast] + 0.00851752 prot_G00277 [chloroplast] + 0.00847227 prot_G00279 [chloroplast] + 0.0043989 prot_G00287 [chloroplast] + 0.00585607 prot_G00307 [chloroplast] + 0.00411388 prot_G00566 [chloroplast] + 0.00354605 prot_G00567 [chloroplast] + 0.00334461 prot_G00915 [chloroplast] + 0.00721216 prot_G01119 [chloroplast] + 0.0106272 prot_G01304 [chloroplast] + 0.0170967 prot_G01589 [chloroplast] + 0.0118793 prot_G01643 [chloroplast] + 0.00340117 prot_G01683 [chloroplast] + 0.0266649 prot_G01705 [chloroplast] + 0.0114665 prot_G01724 [chloroplast] + 0.00342562 prot_P56779 [chloroplast] + 0.00150243 prot_P56781 [chloroplast] + 0.0025454 prot_P56782 [chloroplast] + 0.00239724 prot_P56790 [chloroplast] + 0.00163125 prot_P60129 [chloroplast] + 0.00139477 prot_P61839 [chloroplast] + 0.00161446 prot_P62095 [chloroplast] + 0.00152104 prot_P62100 [chloroplast] + 0.00138054 prot_P62109 [chloroplast] + 0.00172321 prot_P62113 [chloroplast] -> O2, oxygen [chloroplast] + 4 H+, proton [thylakoidLumen] + 2 Plastoquinol-9 [chloroplast]
   Genes: ATTaz_0_CG10310 and ATTaz_0_CG10360 and ATTaz_0_CG10700 and ATTaz_0_CG11000 and ATTaz_0_CG11200 and ATTaz_0_1G15460 and ATTaz_0_1G42060 and ATTaz_0_1G59500 and ATTaz_0_1G70150 and ATTaz_0_2G13910 and ATTaz_0_2G29660 and ATTaz_0_3G30370 and ATTaz_0_4G28460 and ATTaz_0_5G64940 and AtCg00070 and AtCg00080 and AtCg00220 and AtCg00300 and AtCg00550 and AtCg00560 and AtCg00570 and AtCg00580 and AtCg00690 and AtCg00700

794. photosystem II, EC 1.10.3.9
   2 H2O, water [chloroplast] + 4 H+, proton [chloroplast] + 4 Photon [chloroplast] + 2 Plastoquinone-9 [chloroplast] + 0.00851752 prot_G00277 [chloroplast] + 0.00847227 prot_G00279 [chloroplast] + 0.0043989 prot_G00287 [chloroplast] + 0.00585607 prot_G00307 [chloroplast] + 0.00411388 prot_G00566 [chloroplast] + 0.00354605 prot_G00567 [chloroplast] + 0.00334461 prot_G00915 [chloroplast] + 0.00721216 prot_G01119 [chloroplast] + 0.0106272 prot_G01304 [chloroplast] + 0.0170967 prot_G01604 [chloroplast] + 0.0118793 prot_G01643 [chloroplast] + 0.00340117 prot_G01676 [chloroplast] + 0.00884852 prot_G01678 [chloroplast] + 0.0266649 prot_G01705 [chloroplast] + 0.00342562 prot_P56779 [chloroplast] + 0.00150243 prot_P56781 [chloroplast] + 0.0025454 prot_P56782 [chloroplast] + 0.00239724 prot_P56790 [chloroplast] + 0.00163125 prot_P60129 [chloroplast] + 0.00139477 prot_P61839 [chloroplast] + 0.00161446 prot_P62095 [chloroplast] + 0.00152104 prot_P62100 [chloroplast] + 0.00138054 prot_P62109 [chloroplast] + 0.00172321 prot_P62113 [chloroplast] -> O2, oxygen [chloroplast] + 4 H+, proton [thylakoidLumen] + 2 Plastoquinol-9 [chloroplast]
   Genes: ATTaz_0_CG10250 and ATTaz_0_CG10360 and ATTaz_0_CG10850 and ATTaz_0_CG10860 and ATTaz_0_CG11200 and ATTaz_0_1G15460 and ATTaz_0_1G42060 and ATTaz_0_1G59500 and ATTaz_0_1G70150 and ATTaz_0_2G13910 and ATTaz_0_2G29660 and ATTaz_0_3G30370 and ATTaz_0_4G28460 and ATTaz_0_5G64940 and AtCg00070 and AtCg00080 and AtCg00220 and AtCg00300 and AtCg00550 and AtCg00560 and AtCg00570 and AtCg00580 and AtCg00690 and AtCg00700

795. photosystem II, EC 1.10.3.9
   2 H2O, water [chloroplast] + 4 H+, proton [chloroplast] + 4 Photon [chloroplast] + 2 Plastoquinone-9 [chloroplast] + 0.00851752 prot_G00277 [chloroplast] + 0.00847227 prot_G00279 [chloroplast] + 0.0043989 prot_G00287 [chloroplast] + 0.00585607 prot_G00307 [chloroplast] + 0.00411388 prot_G00566 [chloroplast] + 0.00354605 prot_G00567 [chloroplast] + 0.00334461 prot_G00915 [chloroplast] + 0.00721216 prot_G01119 [chloroplast] + 0.0106272 prot_G01304 [chloroplast] + 0.00340117 prot_G01583 [chloroplast] + 0.0170967 prot_G01597 [chloroplast] + 0.0118793 prot_G01643 [chloroplast] + 0.0266649 prot_G01705 [chloroplast] + 0.0114665 prot_G01724 [chloroplast] + 0.00342562 prot_P56779 [chloroplast] + 0.00150243 prot_P56781 [chloroplast] + 0.0025454 prot_P56782 [chloroplast] + 0.00239724 prot_P56790 [chloroplast] + 0.00163125 prot_P60129 [chloroplast] + 0.00139477 prot_P61839 [chloroplast] + 0.00161446 prot_P62095 [chloroplast] + 0.00152104 prot_P62100 [chloroplast] + 0.00138054 prot_P62109 [chloroplast] + 0.00172321 prot_P62113 [chloroplast] -> O2, oxygen [chloroplast] + 4 H+, proton [thylakoidLumen] + 2 Plastoquinol-9 [chloroplast]
   Genes: ATTaz_0_CG10310 and ATTaz_0_CG10360 and ATTaz_0_CG10560 and ATTaz_0_CG11080 and ATTaz_0_CG11200 and ATTaz_0_1G15460 and ATTaz_0_1G42060 and ATTaz_0_1G59500 and ATTaz_0_1G70150 and ATTaz_0_2G13910 and ATTaz_0_2G29660 and ATTaz_0_3G30370 and ATTaz_0_4G28460 and ATTaz_0_5G64940 and AtCg00070 and AtCg00080 and AtCg00220 and AtCg00300 and AtCg00550 and AtCg00560 and AtCg00570 and AtCg00580 and AtCg00690 and AtCg00700

796. photosystem II, EC 1.10.3.9
   2 H2O, water [chloroplast] + 4 H+, proton [chloroplast] + 4 Photon [chloroplast] + 2 Plastoquinone-9 [chloroplast] + 0.00851752 prot_G00277 [chloroplast] + 0.00847227 prot_G00279 [chloroplast] + 0.0043989 prot_G00287 [chloroplast] + 0.00585607 prot_G00307 [chloroplast] + 0.00411388 prot_G00566 [chloroplast] + 0.00354605 prot_G00567 [chloroplast] + 0.00334461 prot_G00915 [chloroplast] + 0.00721216 prot_G01119 [chloroplast] + 0.0106272 prot_G01304 [chloroplast] + 0.00340117 prot_G01626 [chloroplast] + 0.0118793 prot_G01643 [chloroplast] + 0.00884852 prot_G01678 [chloroplast] + 0.0266649 prot_G01705 [chloroplast] + 0.0170967 prot_G01706 [chloroplast] + 0.00342562 prot_P56779 [chloroplast] + 0.00150243 prot_P56781 [chloroplast] + 0.0025454 prot_P56782 [chloroplast] + 0.00239724 prot_P56790 [chloroplast] + 0.00163125 prot_P60129 [chloroplast] + 0.00139477 prot_P61839 [chloroplast] + 0.00161446 prot_P62095 [chloroplast] + 0.00152104 prot_P62100 [chloroplast] + 0.00138054 prot_P62109 [chloroplast] + 0.00172321 prot_P62113 [chloroplast] -> O2, oxygen [chloroplast] + 4 H+, proton [thylakoidLumen] + 2 Plastoquinol-9 [chloroplast]
   Genes: ATTaz_0_CG10250 and ATTaz_0_CG10360 and ATTaz_0_CG10710 and ATTaz_0_CG10990 and ATTaz_0_CG11200 and ATTaz_0_1G15460 and ATTaz_0_1G42060 and ATTaz_0_1G59500 and ATTaz_0_1G70150 and ATTaz_0_2G13910 and ATTaz_0_2G29660 and ATTaz_0_3G30370 and ATTaz_0_4G28460 and ATTaz_0_5G64940 and AtCg00070 and AtCg00080 and AtCg00220 and AtCg00300 and AtCg00550 and AtCg00560 and AtCg00570 and AtCg00580 and AtCg00690 and AtCg00700

797. photosystem II, EC 1.10.3.9
   2 H2O, water [chloroplast] + 4 H+, proton [chloroplast] + 4 Photon [chloroplast] + 2 Plastoquinone-9 [chloroplast] + 0.00851752 prot_G00277 [chloroplast] + 0.00847227 prot_G00279 [chloroplast] + 0.0043989 prot_G00287 [chloroplast] + 0.00585607 prot_G00307 [chloroplast] + 0.00411388 prot_G00566 [chloroplast] + 0.00354605 prot_G00567 [chloroplast] + 0.00334461 prot_G00915 [chloroplast] + 0.00721216 prot_G01119 [chloroplast] + 0.0106272 prot_G01304 [chloroplast] + 0.0170967 prot_G01589 [chloroplast] + 0.0118793 prot_G01643 [chloroplast] + 0.00884852 prot_G01678 [chloroplast] + 0.00340117 prot_G01683 [chloroplast] + 0.0266649 prot_G01705 [chloroplast] + 0.00342562 prot_P56779 [chloroplast] + 0.00150243 prot_P56781 [chloroplast] + 0.0025454 prot_P56782 [chloroplast] + 0.00239724 prot_P56790 [chloroplast] + 0.00163125 prot_P60129 [chloroplast] + 0.00139477 prot_P61839 [chloroplast] + 0.00161446 prot_P62095 [chloroplast] + 0.00152104 prot_P62100 [chloroplast] + 0.00138054 prot_P62109 [chloroplast] + 0.00172321 prot_P62113 [chloroplast] -> O2, oxygen [chloroplast] + 4 H+, proton [thylakoidLumen] + 2 Plastoquinol-9 [chloroplast]
   Genes: ATTaz_0_CG10250 and ATTaz_0_CG10360 and ATTaz_0_CG10700 and ATTaz_0_CG11000 and ATTaz_0_CG11200 and ATTaz_0_1G15460 and ATTaz_0_1G42060 and ATTaz_0_1G59500 and ATTaz_0_1G70150 and ATTaz_0_2G13910 and ATTaz_0_2G29660 and ATTaz_0_3G30370 and ATTaz_0_4G28460 and ATTaz_0_5G64940 and AtCg00070 and AtCg00080 and AtCg00220 and AtCg00300 and AtCg00550 and AtCg00560 and AtCg00570 and AtCg00580 and AtCg00690 and AtCg00700

798. photosystem II, EC 1.10.3.9
   2 H2O, water [chloroplast] + 4 H+, proton [chloroplast] + 4 Photon [chloroplast] + 2 Plastoquinone-9 [chloroplast] + 0.00851752 prot_G00277 [chloroplast] + 0.00847227 prot_G00279 [chloroplast] + 0.0043989 prot_G00287 [chloroplast] + 0.00585607 prot_G00307 [chloroplast] + 0.00411388 prot_G00566 [chloroplast] + 0.00354605 prot_G00567 [chloroplast] + 0.00334461 prot_G00915 [chloroplast] + 0.00721216 prot_G01119 [chloroplast] + 0.0106272 prot_G01304 [chloroplast] + 0.00340117 prot_G01583 [chloroplast] + 0.0170967 prot_G01597 [chloroplast] + 0.0118793 prot_G01643 [chloroplast] + 0.00884852 prot_G01678 [chloroplast] + 0.0266649 prot_G01705 [chloroplast] + 0.00342562 prot_P56779 [chloroplast] + 0.00150243 prot_P56781 [chloroplast] + 0.0025454 prot_P56782 [chloroplast] + 0.00239724 prot_P56790 [chloroplast] + 0.00163125 prot_P60129 [chloroplast] + 0.00139477 prot_P61839 [chloroplast] + 0.00161446 prot_P62095 [chloroplast] + 0.00152104 prot_P62100 [chloroplast] + 0.00138054 prot_P62109 [chloroplast] + 0.00172321 prot_P62113 [chloroplast] -> O2, oxygen [chloroplast] + 4 H+, proton [thylakoidLumen] + 2 Plastoquinol-9 [chloroplast]
   Genes: ATTaz_0_CG10250 and ATTaz_0_CG10360 and ATTaz_0_CG10560 and ATTaz_0_CG11080 and ATTaz_0_CG11200 and ATTaz_0_1G15460 and ATTaz_0_1G42060 and ATTaz_0_1G59500 and ATTaz_0_1G70150 and ATTaz_0_2G13910 and ATTaz_0_2G29660 and ATTaz_0_3G30370 and ATTaz_0_4G28460 and ATTaz_0_5G64940 and AtCg00070 and AtCg00080 and AtCg00220 and AtCg00300 and AtCg00550 and AtCg00560 and AtCg00570 and AtCg00580 and AtCg00690 and AtCg00700

799. photosystem II, EC 1.10.3.9
   2 H2O, water [chloroplast] + 4 H+, proton [chloroplast] + 4 Photon [chloroplast] + 2 Plastoquinone-9 [chloroplast] + 0.00847227 prot_G00279 [chloroplast] + 0.0043989 prot_G00287 [chloroplast] + 0.00585607 prot_G00307 [chloroplast] + 0.00411388 prot_G00566 [chloroplast] + 0.00354605 prot_G00567 [chloroplast] + 0.00863284 prot_G00585 [chloroplast] + 0.00334461 prot_G00915 [chloroplast] + 0.00721216 prot_G01119 [chloroplast] + 0.0106272 prot_G01304 [chloroplast] + 0.0170967 prot_G01589 [chloroplast] + 0.00340117 prot_G01624 [chloroplast] + 0.0118793 prot_G01643 [chloroplast] + 0.0266649 prot_G01705 [chloroplast] + 0.0114665 prot_G01724 [chloroplast] + 0.00342562 prot_P56779 [chloroplast] + 0.00150243 prot_P56781 [chloroplast] + 0.0025454 prot_P56782 [chloroplast] + 0.00239724 prot_P56790 [chloroplast] + 0.00163125 prot_P60129 [chloroplast] + 0.00139477 prot_P61839 [chloroplast] + 0.00161446 prot_P62095 [chloroplast] + 0.00152104 prot_P62100 [chloroplast] + 0.00138054 prot_P62109 [chloroplast] + 0.00172321 prot_P62113 [chloroplast] -> O2, oxygen [chloroplast] + 4 H+, proton [thylakoidLumen] + 2 Plastoquinol-9 [chloroplast]
   Genes: ATTaz_0_CG10310 and ATTaz_0_CG10360 and ATTaz_0_CG10570 and ATTaz_0_CG10700 and ATTaz_0_CG11200 and ATTaz_0_1G42060 and ATTaz_0_1G59500 and ATTaz_0_1G70150 and ATTaz_0_2G13910 and ATTaz_0_2G29660 and ATTaz_0_2G29860 and ATTaz_0_3G30370 and ATTaz_0_4G28460 and ATTaz_0_5G64940 and AtCg00070 and AtCg00080 and AtCg00220 and AtCg00300 and AtCg00550 and AtCg00560 and AtCg00570 and AtCg00580 and AtCg00690 and AtCg00700

800. photosystem II, EC 1.10.3.9
   2 H2O, water [chloroplast] + 4 H+, proton [chloroplast] + 4 Photon [chloroplast] + 2 Plastoquinone-9 [chloroplast] + 0.00851752 prot_G00277 [chloroplast] + 0.00847227 prot_G00279 [chloroplast] + 0.0043989 prot_G00287 [chloroplast] + 0.00585607 prot_G00307 [chloroplast] + 0.00411388 prot_G00566 [chloroplast] + 0.00354605 prot_G00567 [chloroplast] + 0.00334461 prot_G00915 [chloroplast] + 0.00721216 prot_G01119 [chloroplast] + 0.0106272 prot_G01304 [chloroplast] + 0.0170967 prot_G01604 [chloroplast] + 0.00340117 prot_G01626 [chloroplast] + 0.0118793 prot_G01643 [chloroplast] + 0.0266649 prot_G01705 [chloroplast] + 0.0114665 prot_G01724 [chloroplast] + 0.00342562 prot_P56779 [chloroplast] + 0.00150243 prot_P56781 [chloroplast] + 0.0025454 prot_P56782 [chloroplast] + 0.00239724 prot_P56790 [chloroplast] + 0.00163125 prot_P60129 [chloroplast] + 0.00139477 prot_P61839 [chloroplast] + 0.00161446 prot_P62095 [chloroplast] + 0.00152104 prot_P62100 [chloroplast] + 0.00138054 prot_P62109 [chloroplast] + 0.00172321 prot_P62113 [chloroplast] -> O2, oxygen [chloroplast] + 4 H+, proton [thylakoidLumen] + 2 Plastoquinol-9 [chloroplast]
   Genes: ATTaz_0_CG10310 and ATTaz_0_CG10360 and ATTaz_0_CG10710 and ATTaz_0_CG10850 and ATTaz_0_CG11200 and ATTaz_0_1G15460 and ATTaz_0_1G42060 and ATTaz_0_1G59500 and ATTaz_0_1G70150 and ATTaz_0_2G13910 and ATTaz_0_2G29660 and ATTaz_0_3G30370 and ATTaz_0_4G28460 and ATTaz_0_5G64940 and AtCg00070 and AtCg00080 and AtCg00220 and AtCg00300 and AtCg00550 and AtCg00560 and AtCg00570 and AtCg00580 and AtCg00690 and AtCg00700

801. photosystem II, EC 1.10.3.9
   2 H2O, water [chloroplast] + 4 H+, proton [chloroplast] + 4 Photon [chloroplast] + 2 Plastoquinone-9 [chloroplast] + 0.00851752 prot_G00277 [chloroplast] + 0.00847227 prot_G00279 [chloroplast] + 0.0043989 prot_G00287 [chloroplast] + 0.00585607 prot_G00307 [chloroplast] + 0.00411388 prot_G00566 [chloroplast] + 0.00354605 prot_G00567 [chloroplast] + 0.00334461 prot_G00915 [chloroplast] + 0.00721216 prot_G01119 [chloroplast] + 0.0106272 prot_G01304 [chloroplast] + 0.0170967 prot_G01589 [chloroplast] + 0.0118793 prot_G01643 [chloroplast] + 0.00340117 prot_G01676 [chloroplast] + 0.0266649 prot_G01705 [chloroplast] + 0.0114665 prot_G01724 [chloroplast] + 0.00342562 prot_P56779 [chloroplast] + 0.00150243 prot_P56781 [chloroplast] + 0.0025454 prot_P56782 [chloroplast] + 0.00239724 prot_P56790 [chloroplast] + 0.00163125 prot_P60129 [chloroplast] + 0.00139477 prot_P61839 [chloroplast] + 0.00161446 prot_P62095 [chloroplast] + 0.00152104 prot_P62100 [chloroplast] + 0.00138054 prot_P62109 [chloroplast] + 0.00172321 prot_P62113 [chloroplast] -> O2, oxygen [chloroplast] + 4 H+, proton [thylakoidLumen] + 2 Plastoquinol-9 [chloroplast]
   Genes: ATTaz_0_CG10310 and ATTaz_0_CG10360 and ATTaz_0_CG10700 and ATTaz_0_CG10860 and ATTaz_0_CG11200 and ATTaz_0_1G15460 and ATTaz_0_1G42060 and ATTaz_0_1G59500 and ATTaz_0_1G70150 and ATTaz_0_2G13910 and ATTaz_0_2G29660 and ATTaz_0_3G30370 and ATTaz_0_4G28460 and ATTaz_0_5G64940 and AtCg00070 and AtCg00080 and AtCg00220 and AtCg00300 and AtCg00550 and AtCg00560 and AtCg00570 and AtCg00580 and AtCg00690 and AtCg00700

802. photosystem II, EC 1.10.3.9
   2 H2O, water [chloroplast] + 4 H+, proton [chloroplast] + 4 Photon [chloroplast] + 2 Plastoquinone-9 [chloroplast] + 0.00851752 prot_G00277 [chloroplast] + 0.00847227 prot_G00279 [chloroplast] + 0.0043989 prot_G00287 [chloroplast] + 0.00585607 prot_G00307 [chloroplast] + 0.00411388 prot_G00566 [chloroplast] + 0.00354605 prot_G00567 [chloroplast] + 0.00334461 prot_G00915 [chloroplast] + 0.00721216 prot_G01119 [chloroplast] + 0.0106272 prot_G01304 [chloroplast] + 0.00340117 prot_G01624 [chloroplast] + 0.0118793 prot_G01643 [chloroplast] + 0.0266649 prot_G01705 [chloroplast] + 0.0170967 prot_G01706 [chloroplast] + 0.0114665 prot_G01724 [chloroplast] + 0.00342562 prot_P56779 [chloroplast] + 0.00150243 prot_P56781 [chloroplast] + 0.0025454 prot_P56782 [chloroplast] + 0.00239724 prot_P56790 [chloroplast] + 0.00163125 prot_P60129 [chloroplast] + 0.00139477 prot_P61839 [chloroplast] + 0.00161446 prot_P62095 [chloroplast] + 0.00152104 prot_P62100 [chloroplast] + 0.00138054 prot_P62109 [chloroplast] + 0.00172321 prot_P62113 [chloroplast] -> O2, oxygen [chloroplast] + 4 H+, proton [thylakoidLumen] + 2 Plastoquinol-9 [chloroplast]
   Genes: ATTaz_0_CG10310 and ATTaz_0_CG10360 and ATTaz_0_CG10570 and ATTaz_0_CG10990 and ATTaz_0_CG11200 and ATTaz_0_1G15460 and ATTaz_0_1G42060 and ATTaz_0_1G59500 and ATTaz_0_1G70150 and ATTaz_0_2G13910 and ATTaz_0_2G29660 and ATTaz_0_3G30370 and ATTaz_0_4G28460 and ATTaz_0_5G64940 and AtCg00070 and AtCg00080 and AtCg00220 and AtCg00300 and AtCg00550 and AtCg00560 and AtCg00570 and AtCg00580 and AtCg00690 and AtCg00700

803. photosystem II, EC 1.10.3.9
   2 H2O, water [chloroplast] + 4 H+, proton [chloroplast] + 4 Photon [chloroplast] + 2 Plastoquinone-9 [chloroplast] + 0.00851752 prot_G00277 [chloroplast] + 0.00847227 prot_G00279 [chloroplast] + 0.0043989 prot_G00287 [chloroplast] + 0.00585607 prot_G00307 [chloroplast] + 0.00411388 prot_G00566 [chloroplast] + 0.00354605 prot_G00567 [chloroplast] + 0.00334461 prot_G00915 [chloroplast] + 0.00721216 prot_G01119 [chloroplast] + 0.0106272 prot_G01304 [chloroplast] + 0.0170967 prot_G01597 [chloroplast] + 0.0118793 prot_G01643 [chloroplast] + 0.00340117 prot_G01683 [chloroplast] + 0.0266649 prot_G01705 [chloroplast] + 0.0114665 prot_G01724 [chloroplast] + 0.00342562 prot_P56779 [chloroplast] + 0.00150243 prot_P56781 [chloroplast] + 0.0025454 prot_P56782 [chloroplast] + 0.00239724 prot_P56790 [chloroplast] + 0.00163125 prot_P60129 [chloroplast] + 0.00139477 prot_P61839 [chloroplast] + 0.00161446 prot_P62095 [chloroplast] + 0.00152104 prot_P62100 [chloroplast] + 0.00138054 prot_P62109 [chloroplast] + 0.00172321 prot_P62113 [chloroplast] -> O2, oxygen [chloroplast] + 4 H+, proton [thylakoidLumen] + 2 Plastoquinol-9 [chloroplast]
   Genes: ATTaz_0_CG10310 and ATTaz_0_CG10360 and ATTaz_0_CG10560 and ATTaz_0_CG11000 and ATTaz_0_CG11200 and ATTaz_0_1G15460 and ATTaz_0_1G42060 and ATTaz_0_1G59500 and ATTaz_0_1G70150 and ATTaz_0_2G13910 and ATTaz_0_2G29660 and ATTaz_0_3G30370 and ATTaz_0_4G28460 and ATTaz_0_5G64940 and AtCg00070 and AtCg00080 and AtCg00220 and AtCg00300 and AtCg00550 and AtCg00560 and AtCg00570 and AtCg00580 and AtCg00690 and AtCg00700

804. photosystem II, EC 1.10.3.9
   2 H2O, water [chloroplast] + 4 H+, proton [chloroplast] + 4 Photon [chloroplast] + 2 Plastoquinone-9 [chloroplast] + 0.00851752 prot_G00277 [chloroplast] + 0.00847227 prot_G00279 [chloroplast] + 0.0043989 prot_G00287 [chloroplast] + 0.00585607 prot_G00307 [chloroplast] + 0.00411388 prot_G00566 [chloroplast] + 0.00354605 prot_G00567 [chloroplast] + 0.00334461 prot_G00915 [chloroplast] + 0.00721216 prot_G01119 [chloroplast] + 0.0106272 prot_G01304 [chloroplast] + 0.0170967 prot_G01604 [chloroplast] + 0.00340117 prot_G01626 [chloroplast] + 0.0118793 prot_G01643 [chloroplast] + 0.00884852 prot_G01678 [chloroplast] + 0.0266649 prot_G01705 [chloroplast] + 0.00342562 prot_P56779 [chloroplast] + 0.00150243 prot_P56781 [chloroplast] + 0.0025454 prot_P56782 [chloroplast] + 0.00239724 prot_P56790 [chloroplast] + 0.00163125 prot_P60129 [chloroplast] + 0.00139477 prot_P61839 [chloroplast] + 0.00161446 prot_P62095 [chloroplast] + 0.00152104 prot_P62100 [chloroplast] + 0.00138054 prot_P62109 [chloroplast] + 0.00172321 prot_P62113 [chloroplast] -> O2, oxygen [chloroplast] + 4 H+, proton [thylakoidLumen] + 2 Plastoquinol-9 [chloroplast]
   Genes: ATTaz_0_CG10250 and ATTaz_0_CG10360 and ATTaz_0_CG10710 and ATTaz_0_CG10850 and ATTaz_0_CG11200 and ATTaz_0_1G15460 and ATTaz_0_1G42060 and ATTaz_0_1G59500 and ATTaz_0_1G70150 and ATTaz_0_2G13910 and ATTaz_0_2G29660 and ATTaz_0_3G30370 and ATTaz_0_4G28460 and ATTaz_0_5G64940 and AtCg00070 and AtCg00080 and AtCg00220 and AtCg00300 and AtCg00550 and AtCg00560 and AtCg00570 and AtCg00580 and AtCg00690 and AtCg00700

805. photosystem II, EC 1.10.3.9
   2 H2O, water [chloroplast] + 4 H+, proton [chloroplast] + 4 Photon [chloroplast] + 2 Plastoquinone-9 [chloroplast] + 0.00851752 prot_G00277 [chloroplast] + 0.00847227 prot_G00279 [chloroplast] + 0.0043989 prot_G00287 [chloroplast] + 0.00585607 prot_G00307 [chloroplast] + 0.00411388 prot_G00566 [chloroplast] + 0.00354605 prot_G00567 [chloroplast] + 0.00334461 prot_G00915 [chloroplast] + 0.00721216 prot_G01119 [chloroplast] + 0.0106272 prot_G01304 [chloroplast] + 0.0170967 prot_G01589 [chloroplast] + 0.0118793 prot_G01643 [chloroplast] + 0.00340117 prot_G01676 [chloroplast] + 0.00884852 prot_G01678 [chloroplast] + 0.0266649 prot_G01705 [chloroplast] + 0.00342562 prot_P56779 [chloroplast] + 0.00150243 prot_P56781 [chloroplast] + 0.0025454 prot_P56782 [chloroplast] + 0.00239724 prot_P56790 [chloroplast] + 0.00163125 prot_P60129 [chloroplast] + 0.00139477 prot_P61839 [chloroplast] + 0.00161446 prot_P62095 [chloroplast] + 0.00152104 prot_P62100 [chloroplast] + 0.00138054 prot_P62109 [chloroplast] + 0.00172321 prot_P62113 [chloroplast] -> O2, oxygen [chloroplast] + 4 H+, proton [thylakoidLumen] + 2 Plastoquinol-9 [chloroplast]
   Genes: ATTaz_0_CG10250 and ATTaz_0_CG10360 and ATTaz_0_CG10700 and ATTaz_0_CG10860 and ATTaz_0_CG11200 and ATTaz_0_1G15460 and ATTaz_0_1G42060 and ATTaz_0_1G59500 and ATTaz_0_1G70150 and ATTaz_0_2G13910 and ATTaz_0_2G29660 and ATTaz_0_3G30370 and ATTaz_0_4G28460 and ATTaz_0_5G64940 and AtCg00070 and AtCg00080 and AtCg00220 and AtCg00300 and AtCg00550 and AtCg00560 and AtCg00570 and AtCg00580 and AtCg00690 and AtCg00700

806. photosystem II, EC 1.10.3.9
   2 H2O, water [chloroplast] + 4 H+, proton [chloroplast] + 4 Photon [chloroplast] + 2 Plastoquinone-9 [chloroplast] + 0.00851752 prot_G00277 [chloroplast] + 0.00847227 prot_G00279 [chloroplast] + 0.0043989 prot_G00287 [chloroplast] + 0.00585607 prot_G00307 [chloroplast] + 0.00411388 prot_G00566 [chloroplast] + 0.00354605 prot_G00567 [chloroplast] + 0.00334461 prot_G00915 [chloroplast] + 0.00721216 prot_G01119 [chloroplast] + 0.0106272 prot_G01304 [chloroplast] + 0.00340117 prot_G01624 [chloroplast] + 0.0118793 prot_G01643 [chloroplast] + 0.00884852 prot_G01678 [chloroplast] + 0.0266649 prot_G01705 [chloroplast] + 0.0170967 prot_G01706 [chloroplast] + 0.00342562 prot_P56779 [chloroplast] + 0.00150243 prot_P56781 [chloroplast] + 0.0025454 prot_P56782 [chloroplast] + 0.00239724 prot_P56790 [chloroplast] + 0.00163125 prot_P60129 [chloroplast] + 0.00139477 prot_P61839 [chloroplast] + 0.00161446 prot_P62095 [chloroplast] + 0.00152104 prot_P62100 [chloroplast] + 0.00138054 prot_P62109 [chloroplast] + 0.00172321 prot_P62113 [chloroplast] -> O2, oxygen [chloroplast] + 4 H+, proton [thylakoidLumen] + 2 Plastoquinol-9 [chloroplast]
   Genes: ATTaz_0_CG10250 and ATTaz_0_CG10360 and ATTaz_0_CG10570 and ATTaz_0_CG10990 and ATTaz_0_CG11200 and ATTaz_0_1G15460 and ATTaz_0_1G42060 and ATTaz_0_1G59500 and ATTaz_0_1G70150 and ATTaz_0_2G13910 and ATTaz_0_2G29660 and ATTaz_0_3G30370 and ATTaz_0_4G28460 and ATTaz_0_5G64940 and AtCg00070 and AtCg00080 and AtCg00220 and AtCg00300 and AtCg00550 and AtCg00560 and AtCg00570 and AtCg00580 and AtCg00690 and AtCg00700

807. photosystem II, EC 1.10.3.9
   2 H2O, water [chloroplast] + 4 H+, proton [chloroplast] + 4 Photon [chloroplast] + 2 Plastoquinone-9 [chloroplast] + 0.00851752 prot_G00277 [chloroplast] + 0.00847227 prot_G00279 [chloroplast] + 0.0043989 prot_G00287 [chloroplast] + 0.00585607 prot_G00307 [chloroplast] + 0.00411388 prot_G00566 [chloroplast] + 0.00354605 prot_G00567 [chloroplast] + 0.00334461 prot_G00915 [chloroplast] + 0.00721216 prot_G01119 [chloroplast] + 0.0106272 prot_G01304 [chloroplast] + 0.0170967 prot_G01597 [chloroplast] + 0.0118793 prot_G01643 [chloroplast] + 0.00884852 prot_G01678 [chloroplast] + 0.00340117 prot_G01683 [chloroplast] + 0.0266649 prot_G01705 [chloroplast] + 0.00342562 prot_P56779 [chloroplast] + 0.00150243 prot_P56781 [chloroplast] + 0.0025454 prot_P56782 [chloroplast] + 0.00239724 prot_P56790 [chloroplast] + 0.00163125 prot_P60129 [chloroplast] + 0.00139477 prot_P61839 [chloroplast] + 0.00161446 prot_P62095 [chloroplast] + 0.00152104 prot_P62100 [chloroplast] + 0.00138054 prot_P62109 [chloroplast] + 0.00172321 prot_P62113 [chloroplast] -> O2, oxygen [chloroplast] + 4 H+, proton [thylakoidLumen] + 2 Plastoquinol-9 [chloroplast]
   Genes: ATTaz_0_CG10250 and ATTaz_0_CG10360 and ATTaz_0_CG10560 and ATTaz_0_CG11000 and ATTaz_0_CG11200 and ATTaz_0_1G15460 and ATTaz_0_1G42060 and ATTaz_0_1G59500 and ATTaz_0_1G70150 and ATTaz_0_2G13910 and ATTaz_0_2G29660 and ATTaz_0_3G30370 and ATTaz_0_4G28460 and ATTaz_0_5G64940 and AtCg00070 and AtCg00080 and AtCg00220 and AtCg00300 and AtCg00550 and AtCg00560 and AtCg00570 and AtCg00580 and AtCg00690 and AtCg00700

808. photosystem II, EC 1.10.3.9
   2 H2O, water [chloroplast] + 4 H+, proton [chloroplast] + 4 Photon [chloroplast] + 2 Plastoquinone-9 [chloroplast] + 0.00851752 prot_G00277 [chloroplast] + 0.00847227 prot_G00279 [chloroplast] + 0.0043989 prot_G00287 [chloroplast] + 0.00585607 prot_G00307 [chloroplast] + 0.00411388 prot_G00566 [chloroplast] + 0.00354605 prot_G00567 [chloroplast] + 0.00334461 prot_G00915 [chloroplast] + 0.00721216 prot_G01119 [chloroplast] + 0.0106272 prot_G01304 [chloroplast] + 0.0170967 prot_G01604 [chloroplast] + 0.00340117 prot_G01624 [chloroplast] + 0.0118793 prot_G01643 [chloroplast] + 0.0266649 prot_G01705 [chloroplast] + 0.0114665 prot_G01724 [chloroplast] + 0.00342562 prot_P56779 [chloroplast] + 0.00150243 prot_P56781 [chloroplast] + 0.0025454 prot_P56782 [chloroplast] + 0.00239724 prot_P56790 [chloroplast] + 0.00163125 prot_P60129 [chloroplast] + 0.00139477 prot_P61839 [chloroplast] + 0.00161446 prot_P62095 [chloroplast] + 0.00152104 prot_P62100 [chloroplast] + 0.00138054 prot_P62109 [chloroplast] + 0.00172321 prot_P62113 [chloroplast] -> O2, oxygen [chloroplast] + 4 H+, proton [thylakoidLumen] + 2 Plastoquinol-9 [chloroplast]
   Genes: ATTaz_0_CG10310 and ATTaz_0_CG10360 and ATTaz_0_CG10570 and ATTaz_0_CG10850 and ATTaz_0_CG11200 and ATTaz_0_1G15460 and ATTaz_0_1G42060 and ATTaz_0_1G59500 and ATTaz_0_1G70150 and ATTaz_0_2G13910 and ATTaz_0_2G29660 and ATTaz_0_3G30370 and ATTaz_0_4G28460 and ATTaz_0_5G64940 and AtCg00070 and AtCg00080 and AtCg00220 and AtCg00300 and AtCg00550 and AtCg00560 and AtCg00570 and AtCg00580 and AtCg00690 and AtCg00700

809. photosystem II, EC 1.10.3.9
   2 H2O, water [chloroplast] + 4 H+, proton [chloroplast] + 4 Photon [chloroplast] + 2 Plastoquinone-9 [chloroplast] + 0.00851752 prot_G00277 [chloroplast] + 0.00847227 prot_G00279 [chloroplast] + 0.0043989 prot_G00287 [chloroplast] + 0.00585607 prot_G00307 [chloroplast] + 0.00411388 prot_G00566 [chloroplast] + 0.00354605 prot_G00567 [chloroplast] + 0.00334461 prot_G00915 [chloroplast] + 0.00721216 prot_G01119 [chloroplast] + 0.0106272 prot_G01304 [chloroplast] + 0.0170967 prot_G01597 [chloroplast] + 0.0118793 prot_G01643 [chloroplast] + 0.00340117 prot_G01676 [chloroplast] + 0.0266649 prot_G01705 [chloroplast] + 0.0114665 prot_G01724 [chloroplast] + 0.00342562 prot_P56779 [chloroplast] + 0.00150243 prot_P56781 [chloroplast] + 0.0025454 prot_P56782 [chloroplast] + 0.00239724 prot_P56790 [chloroplast] + 0.00163125 prot_P60129 [chloroplast] + 0.00139477 prot_P61839 [chloroplast] + 0.00161446 prot_P62095 [chloroplast] + 0.00152104 prot_P62100 [chloroplast] + 0.00138054 prot_P62109 [chloroplast] + 0.00172321 prot_P62113 [chloroplast] -> O2, oxygen [chloroplast] + 4 H+, proton [thylakoidLumen] + 2 Plastoquinol-9 [chloroplast]
   Genes: ATTaz_0_CG10310 and ATTaz_0_CG10360 and ATTaz_0_CG10560 and ATTaz_0_CG10860 and ATTaz_0_CG11200 and ATTaz_0_1G15460 and ATTaz_0_1G42060 and ATTaz_0_1G59500 and ATTaz_0_1G70150 and ATTaz_0_2G13910 and ATTaz_0_2G29660 and ATTaz_0_3G30370 and ATTaz_0_4G28460 and ATTaz_0_5G64940 and AtCg00070 and AtCg00080 and AtCg00220 and AtCg00300 and AtCg00550 and AtCg00560 and AtCg00570 and AtCg00580 and AtCg00690 and AtCg00700

810. photosystem II, EC 1.10.3.9
   2 H2O, water [chloroplast] + 4 H+, proton [chloroplast] + 4 Photon [chloroplast] + 2 Plastoquinone-9 [chloroplast] + 0.00847227 prot_G00279 [chloroplast] + 0.0043989 prot_G00287 [chloroplast] + 0.00585607 prot_G00307 [chloroplast] + 0.00411388 prot_G00566 [chloroplast] + 0.00354605 prot_G00567 [chloroplast] + 0.00863284 prot_G00585 [chloroplast] + 0.00334461 prot_G00915 [chloroplast] + 0.00721216 prot_G01119 [chloroplast] + 0.0106272 prot_G01304 [chloroplast] + 0.0170967 prot_G01597 [chloroplast] + 0.00340117 prot_G01626 [chloroplast] + 0.0118793 prot_G01643 [chloroplast] + 0.0266649 prot_G01705 [chloroplast] + 0.0114665 prot_G01724 [chloroplast] + 0.00342562 prot_P56779 [chloroplast] + 0.00150243 prot_P56781 [chloroplast] + 0.0025454 prot_P56782 [chloroplast] + 0.00239724 prot_P56790 [chloroplast] + 0.00163125 prot_P60129 [chloroplast] + 0.00139477 prot_P61839 [chloroplast] + 0.00161446 prot_P62095 [chloroplast] + 0.00152104 prot_P62100 [chloroplast] + 0.00138054 prot_P62109 [chloroplast] + 0.00172321 prot_P62113 [chloroplast] -> O2, oxygen [chloroplast] + 4 H+, proton [thylakoidLumen] + 2 Plastoquinol-9 [chloroplast]
   Genes: ATTaz_0_CG10310 and ATTaz_0_CG10360 and ATTaz_0_CG10560 and ATTaz_0_CG10710 and ATTaz_0_CG11200 and ATTaz_0_1G42060 and ATTaz_0_1G59500 and ATTaz_0_1G70150 and ATTaz_0_2G13910 and ATTaz_0_2G29660 and ATTaz_0_2G29860 and ATTaz_0_3G30370 and ATTaz_0_4G28460 and ATTaz_0_5G64940 and AtCg00070 and AtCg00080 and AtCg00220 and AtCg00300 and AtCg00550 and AtCg00560 and AtCg00570 and AtCg00580 and AtCg00690 and AtCg00700

Subsystem: Lightreactions